AGORA2 Enterococcus faecalis ATCC 27959: Inositol phosphate metabolism
Organism: Enterococcus faecalis ATCC 27959
11 reactions and 15 genes.

1. ATP:1D-Myo-Inositol-1, 3, 4, 6-Tetrakisphosphate 5-Phosphotransferase, EC 2.7.1.140
   ATP + myo-inositol 1,3,4,6-tetrakisphosphate(8-) => ADP + H+ + myo-inositol 1,3,4,5,6-pentakisphosphate(10-)  (cytosol)
   Genes: UOA_RS10265 or UOA_RS05055 or UOA_RS04165 or WP_002363040.1 or WP_002402186.1
   Rhea 12720; KEGG R03478

2. Myo-Inositol 1-Phosphatase, EC 3.1.3.25
   H2O + 1D-myo-inositol 1-phosphate(2-) => myo-inositol + phosphate  (cytosol)
   Genes: UOA_RS12395
   Rhea 27673; KEGG R01185; MetaNetX MNXR101570

3. inositol 2 dehydrogenase, EC 1.1.1.18
   myo-inositol + NAD+ => 2-Inosose + H+ + NADH  (cytosol)
   Genes: UOA_RS11845 or (WP_002356824.1 or WP_002372119.1)
   MetaNetX MNXR3109

4. 2-Inosose dehydratase, EC 4.2.1.44
   2-Inosose => D-2,3-Diketo 4-deoxy-epi-inositol + H2O  (cytosol)
   Genes: UOA_RS11840
   MetaNetX MNXR73960

5. D-2,3-Diketo 4-deoxy-epi-inositol dehydratase, EC 3.7.1
   D-2,3-Diketo 4-deoxy-epi-inositol + H2O => 2-deoxy-5-keto-D-gluconic acid + H+  (cytosol)
   Genes: UOA_RS11865
   MetaNetX MNXR87216

6. 5-deoxy-glucuronate isomerase (EC 5.3.1.-), EC 5.3.1.30
   5-Deoxy glucuronic acid <=> 2-deoxy-5-keto-D-gluconic acid  (cytosol)
   Genes: WP_002372122.1 or UOA_RS11860
   MetaNetX MNXR18179

7. 2-Deoxy-5-Keto-D-gluconate kinase, EC 2.7.1.92
   ATP + 2-deoxy-5-keto-D-gluconic acid => ADP + 6-phosphonato-5-dehydro-2-deoxy-D-gluconate(3-) + H+  (cytosol)
   Genes: (WP_002372122.1 or UOA_RS11860) and UOA_RS11870
   MetaNetX MNXR8291

8. D-2,3-Dikety 4-deoxy-epi-inisitol dehydratase, EC 3.7.1.22
   D-2,3-Diketo 4-deoxy-epi-inositol + H2O => 5-Deoxy glucuronic acid + H+  (cytosol)
   Genes: UOA_RS11865
   MetaNetX MNXR75503

9. Myo-Inositol 3-Phosphatase, EC 3.1.3.25
   H2O + 1D-myo-inositol 3-phosphate(2-) => myo-inositol + phosphate  (cytosol)
   Genes: UOA_RS12395
   Rhea 30742; KEGG R01187; MetaNetX MNXR101574

10. Myo-Inositol 4-Phosphatase, EC 3.1.3.25
   H2O + 1D-myo-inositol 4-phosphate(2-) => myo-inositol + phosphate  (cytosol)
   Genes: UOA_RS12395
   Rhea 30738; KEGG R01186; MetaNetX MNXR101579

11. ATP:1-phosphatidyl-1D-myo-inositol-4-phosphate 5-phosphotransferase
   ATP + 1-phosphatidyl-1D-myo-inositol 4-phosphate(3-) <=> ADP + H+ + phosphatidylinositol 4,5-bisphosphate  (cytosol)
   Genes: WP_002360319.1

Genes: UOA_RS11840, WP_002372122.1, UOA_RS11860, UOA_RS11870, UOA_RS11865, UOA_RS10265, UOA_RS05055, UOA_RS04165, WP_002363040.1, WP_002402186.1, UOA_RS11845, WP_002356824.1, WP_002372119.1, UOA_RS12395, WP_002360319.1